One subsystem of agita_genomic (mishakula-group/Dechloromonas_agitata_GSM), a genome-scale metabolic model of an organism or community that the file does not name: 14 reactions and 4 genes.

1. Chorismate pyruvatemutase, EC 5.4.99.5
   Chorismate-c0 => Prephenate-c0  (cytosol)
   Genes: NZ_KI912532_1_3332689_3331628

2. Prephenate:NAD+ oxidoreductase(decarboxylating), EC 1.3.1.12
   NAD-c0 + Prephenate-c0 => CO2-c0 + NADH-c0 + p-hydroxyphenylpyruvate-c0  (cytosol)
   Genes: NZ_KI912532_1_1835905_1836483 or NZ_KI912532_1_2513070_2512438

3. L-tyrosine:2-oxoglutarate aminotransferase, EC 2.6.1.57
   2-Oxoglutarate-c0 + L-Tyrosine-c0 <=> L-Glutamate-c0 + p-hydroxyphenylpyruvate-c0  (cytosol)
   Genes: NZ_KI912532_1_2686672_2685488

4. methionine aminotransferase, EC 2.6.1.1, 2.6.1.57, 2.6.1.5, 2.6.1.27
   L-Tyrosine-c0 + 4-methylthio 2-oxobutyrate-c0 <=> L-Methionine-c0 + p-hydroxyphenylpyruvate-c0  (cytosol)
   Genes: NZ_KI912532_1_2686672_2685488

5. R07396, EC 2.6.1.57
   L-Glutamate-c0 + 4-methylthio 2-oxobutyrate-c0 <=> 2-Oxoglutarate-c0 + L-Methionine-c0  (cytosol)
   Genes: NZ_KI912532_1_2686672_2685488

6. L-Aspartate:2-oxoglutarate aminotransferase, EC 2.6.1.1, 2.6.1.57, 2.6.1.27
   2-Oxoglutarate-c0 + L-Aspartate-c0 <=> L-Glutamate-c0 + Oxaloacetate-c0  (cytosol)
   Genes: NZ_KI912532_1_2686672_2685488

7. L-Tryptophan:2-oxoglutarate aminotransferase, EC 2.6.1.1, 2.6.1.57, 2.6.1.27
   2-Oxoglutarate-c0 + L-Tryptophan-c0 <=> L-Glutamate-c0 + Indolepyruvate-c0  (cytosol)
   Genes: NZ_KI912532_1_2686672_2685488

8. L-Phenylalanine:2-oxoglutarate aminotransferase, EC 2.6.1.57
   2-Oxoglutarate-c0 + L-Phenylalanine-c0 <=> L-Glutamate-c0 + Phenylpyruvate-c0  (cytosol)
   Genes: NZ_KI912532_1_2686672_2685488

9. L-Cysteine:2-oxoglutarate aminotransferase, EC 2.6.1.1, 2.6.1.57, 2.6.1.27
   2-Oxoglutarate-c0 + L-Cysteine-c0 <=> L-Glutamate-c0 + Mercaptopyruvate-c0  (cytosol)
   Genes: NZ_KI912532_1_2686672_2685488

10. L-cysteate:2-oxoglutarate aminotransferase, EC 2.6.1.1, 2.6.1.57, 2.6.1.27
   2-Oxoglutarate-c0 + L-Cysteate-c0 <=> L-Glutamate-c0 + 3-Sulfopyruvate-c0  (cytosol)
   Genes: NZ_KI912532_1_2686672_2685488

11. 3-Sulfino-L-alanine:2-oxoglutarate aminotransferase, EC 2.6.1.1, 2.6.1.57, 2.6.1.27
   2-Oxoglutarate-c0 + 3-Sulfinoalanine-c0 <=> L-Glutamate-c0 + 3-Sulfinopyruvate  (cytosol)
   Genes: NZ_KI912532_1_2686672_2685488

12. 5-Hydroxy-L-tryptophan:2-oxoglutarate aminotransferase, EC 2.6.1.1, 2.6.1.57, 2.6.1.27
   2-Oxoglutarate-c0 + 5-Hydroxy-L-tryptophan <=> L-Glutamate-c0 + 5-Hydroxyindolepyruvate  (cytosol)
   Genes: NZ_KI912532_1_2686672_2685488

13. L-erythro-4-Hydroxyglutamate:2-oxoglutarate aminotransferase, EC 2.6.1.1, 2.6.1.57, 2.6.1.27
   2-Oxoglutarate-c0 + L-erythro-4-Hydroxyglutamate-c0 <=> L-Glutamate-c0 + (2R)-2-hydroxy-4-oxopentanedioate  (cytosol)
   Genes: NZ_KI912532_1_2686672_2685488

14. L-arogenate:2-oxoglutarate aminotransferase, EC 2.6.1.57
   Oxaloacetate-c0 + Pretyrosine-c0 <=> L-Aspartate-c0 + Prephenate-c0  (cytosol)
   Genes: NZ_KI912532_1_2686672_2685488

Genes: NZ_KI912532_1_2686672_2685488, NZ_KI912532_1_3332689_3331628, NZ_KI912532_1_1835905_1836483, NZ_KI912532_1_2513070_2512438

Subsystem: L-tyrosine biosynthesis I